2702.108 (emmamglass/bacterialvaginosis_interactions): genome-scale metabolic model of Gardnerella vaginalis
File 2702.108.sbml in the GitHub repository emmamglass/bacterialvaginosis_interactions.

The model has 749 reactions, 789 metabolites and 381 genes. Metabolites by compartment: cytosol 687, extracellular 102.
The model file names no subsystems; reactions are grouped by the subsystem or pathway that their identifiers have in BiGG, VMH, KEGG or MetaCyc, so a group may be only a fragment of its pathway.

Subsystems (reactions, genes):
- Exchange and demand reactions: 103, 0
- Reactions with no subsystem: 89, 42
- Purine metabolism: 63, 58
- Transport: 61, 0
- Pyrimidine metabolism: 37, 36
- Fatty acid biosynthesis: 34, 7
- Cysteine and methionine metabolism: 20, 20
- Phenylalanine, tyrosine and tryptophan biosynthesis: 16, 14
- Glycolysis / Gluconeogenesis: 15, 20
- One carbon pool by folate: 14, 9
- Pentose phosphate pathway: 13, 17
- Nicotinate and nicotinamide metabolism: 12, 14
- Arginine and proline metabolism: 12, 10
- Alanine, aspartate and glutamate metabolism: 12, 17
- Folate biosynthesis: 12, 7
- Starch and sucrose metabolism: 10, 16
- Glycine, serine and threonine metabolism: 10, 11
- Terpenoid backbone biosynthesis: 9, 7
- Pantothenate and CoA biosynthesis: 9, 6
- Phenylalanine metabolism: 8, 11
- Porphyrin and chlorophyll metabolism: 8, 9
- Peptidoglycan biosynthesis: 8, 6
- Glycerophospholipid metabolism: 8, 7
- Amino sugar and nucleotide sugar metabolism: 7, 6
- Drug metabolism - other enzymes: 7, 6
- Thiamine metabolism: 7, 5
- Tyrosine metabolism: 5, 4
- Sphingolipid metabolism: 5, 2
- Lysine biosynthesis: 4, 8
- Pyruvate metabolism: 4, 4
- Fructose and mannose metabolism: 4, 4
- Propanoate metabolism: 4, 4
- Selenocompound metabolism: 4, 11
- Glycerolipid metabolism: 4, 6
- Galactose metabolism: 4, 6
- Riboflavin metabolism: 4, 3
- Citrate cycle (TCA cycle): 4, 4
- Valine, leucine and isoleucine degradation: 4, 3
- Streptomycin biosynthesis: 3, 3
- Carbon fixation in photosynthetic organisms: 3, 3
- Methane metabolism: 3, 3
- D-Glutamine and D-glutamate metabolism: 3, 3
- Taurine and hypotaurine metabolism: 3, 2
- Aminobenzoate degradation: 3, 3
- Valine, leucine and isoleucine biosynthesis: 3, 3
- Vitamin B6 metabolism: 3, 2
- Glutathione metabolism: 3, 2
- Glyoxylate and dicarboxylate metabolism: 2, 3
- Ubiquinone and other terpenoid-quinone biosynthesis: 2, 3
- Nitrogen metabolism: 2, 4
- D-Alanine metabolism: 2, 4
- Aminoacyl-tRNA biosynthesis: 2, 4
- Inositol phosphate metabolism: 2, 1
- Fatty Acid Degradation: 2, 2
- Biotin metabolism: 2, 2
- molybdenum cofactor biosynthesis: 2, 3
- Butanoate metabolism: 2, 2
- Chloroalkane and chloroalkene degradation: 2, 2
- Cyanoamino acid metabolism: 2, 2
- Naphthalene degradation: 2, 1
- Carotenoid biosynthesis: 2, 0
- hypotaurine degradation: 2, 0
- pyoverdine I biosynthesis: 2, 0
- archaetidylserine and archaetidylethanolamine biosynthesis: 2, 0
- Synthesis and degradation of ketone bodies: 1, 1
- glycerol degradation V: 1, 1
- N-Glycan biosynthesis: 1, 2
- Chlorocyclohexane and chlorobenzene degradation: 1, 1
- cyanate degradation: 1, 1
- Ascorbate and aldarate metabolism: 1, 4
- Glycosphingolipid biosynthesis - ganglio series: 1, 1
- Biosynthesis of ansamycins: 1, 1
- lactose degradation II: 1, 1
- Pentose and glucuronate interconversions: 1, 1
- Fatty acid elongation: 1, 1
- Limonene and pinene degradation: 1, 1
- Caprolactam degradation: 1, 1
- ribose phosphorylation: 1, 1
- Sulfur metabolism: 1, 1
- superpathway of seleno-compound metabolism: 1, 2
- Styrene degradation: 1, 2
- Tryptophan metabolism: 1, 2
- Histidine metabolism: 1, 1
- enterobacterial common antigen biosynthesis: 1, 1
- Steroid hormone biosynthesis: 1, 1
- Phenylpropanoid biosynthesis: 1, 2
- Butirosin and neomycin biosynthesis: 1, 1
- superpathway of phospholipid biosynthesis I (bacteria): 1, 0
- poly(ribitol phosphate) wall teichoic acid biosynthesis I (B. subtilis): 1, 0
- trehalose biosynthesis VII: 1, 0
- indole-3-acetate degradation: 1, 0
- superpathway of ergosterol biosynthesis I: 1, 0
- fructoselysine and psicoselysine degradation: 1, 0
- glycogen degradation I: 1, 0
- L-methionine biosynthesis IV (archaea): 1, 0
- assimilatory sulfate reduction II: 1, 0
- hydrogen production I: 1, 0
- iron reduction and absorption: 1, 0

Biomass reaction Biomass Reaction: 0.4 Protein biosynthesis + 0.15 RNA transcription + 0.05 DNA replication + 0.05 Lipid + 0.2 Cell Wall polymer + 0.2 Cofactor Pool + 20 H2O + 20 ATP => Biomass + 20 ADP + 20 Phosphate